One subsystem of AGORA2 Enterococcus faecalis T3, a genome-scale metabolic model of Enterococcus faecalis T3, version 2.01: 13 reactions and 18 genes.

1. 3-deoxy-D-arabino-heptulosonate 7-phosphate synthetase, EC 4.1.2.15
   D-Erythrose 4-phosphate + H2O + Phosphoenolpyruvate → 2-Dehydro-3-deoxy-D-arabino-heptonate 7-phosphate + phosphate  (cytosol)
   Genes: unknown genes and EFCG_RS13715

2. 3-dehydroquinate synthase, EC 4.2.3.4
   2-Dehydro-3-deoxy-D-arabino-heptonate 7-phosphate → 3-Dehydroquinate + phosphate  (cytosol)
   Genes: EFCG_RS13720 or WP_002357583.1

3. 3-dehydroquinate dehydratase, irreversible, EC 4.2.1.10
   3-Dehydroquinate → 3-Dehydroshikimate + H2O  (cytosol)
   Genes: EFCG_RS14550

4. shikimate dehydrogenase, EC 1.1.1.25
   3-Dehydroshikimate + H+ + NADPH ⇌ NADP+ + Shikimate  (cytosol)
   Genes: EFCG_RS13710 or WP_002357585.1

5. shikimate kinase, EC 2.7.1.71
   ATP + Shikimate → ADP + H+ + Shikimate 5-phosphate  (cytosol)
   Genes: 565638.4.1876_1.peg

6. 3-phosphoshikimate 1-carboxyvinyltransferase, EC 2.5.1.19
   Phosphoenolpyruvate + Shikimate 5-phosphate ⇌ 5-O-(1-Carboxyvinyl)-3-phosphoshikimate + phosphate  (cytosol)
   Genes: 565638.4.1875.peg

7. chorismate synthase, EC 4.2.3.5
   5-O-(1-Carboxyvinyl)-3-phosphoshikimate → chorismate + phosphate  (cytosol)
   Genes: 565638.4.1873_9.peg

8. chorismate mutase, EC 5.4.99.5
   chorismate → Prephenate  (cytosol)
   Genes: 565638.4.1132_10.peg or 565638.4.1163_10.peg or 565638.4.300_10.peg

9. L-arogenate:2-oxoglutarate aminotransferase, EC 2.6.1.57
   L-Arogenate + Oxaloacetate ⇌ L-aspartate + Prephenate  (cytosol)
   Genes: 565638.4.1052_21.peg or 565638.4.2015_18.peg or 565638.4.2444_21.peg or 565638.4.747_21.peg

10. prephenate dehydratase, EC 4.2.1.51
   H+ + Prephenate → CO2 + H2O + keto-phenylpyruvate  (cytosol)
   Genes: 565638.4.1877_13.peg

11. Phenylalanine Transaminase, EC 2.6.1.1, 2.6.1.42, 2.6.1.5, 2.6.1.57, 2.6.1.58, 2.6.1.9
   2-Oxoglutarate + L-phenylalanine ⇌ L-glutamate + keto-phenylpyruvate  (cytosol)
   Genes: 565638.4.1052_21.peg or 565638.4.2015_18.peg or 565638.4.2444_21.peg or 565638.4.747_21.peg

12. Phenylpyruvate decarboxylase
   H+ + keto-phenylpyruvate → CO2 + phenylacetaldehyde  (cytosol)
   Genes: WP_002355939.1

13. phenylacrylic acid decarboxylase
   trans-4-coumarate + H+ ⇌ 4-Vinylphenol + CO2  (cytosol)
   Genes: WP_002355939.1

Genes: 565638.4.1132_10.peg, 565638.4.1163_10.peg, 565638.4.300_10.peg, 565638.4.1873_9.peg, EFCG_RS13715, EFCG_RS13720, WP_002357583.1, EFCG_RS14550, 565638.4.1052_21.peg, 565638.4.2015_18.peg, 565638.4.2444_21.peg, 565638.4.747_21.peg, WP_002355939.1, 565638.4.1877_13.peg, 565638.4.1875.peg, EFCG_RS13710, WP_002357585.1, 565638.4.1876_1.peg

Subsystem: Phenylalanine metabolism